A KEGG organism pathway
Organism: Ralstonia solanacearum Po82 (Prokaryotes > Bacteria > Betaproteobacteria > Ralstonia)
Genes are placed on KEGG's reference pathway by orthology. The organism may not use every step.

[Reaction sequence 1]
1) Pyruvate => (S)-2-Acetolactate. (S)-2-Acetolactate + CO2 <=> 2 Pyruvate (R00226, EC 2.2.1.6). Catalysed by acetolactate synthase I/II/III large subunit: ilvI (RSPO_c01356), ilvG (RSPO_c02002); acetolactate synthase I/III small subunit: ilvH (RSPO_c01357).
2) (S)-2-Acetolactate <=> 3-Hydroxy-3-methyl-2-oxobutanoic acid (R05071, EC 1.1.1.86). Catalysed by ketol-acid reductoisomerase: ilvC (RSPO_c01358).
3) 3-Hydroxy-3-methyl-2-oxobutanoic acid => (R)-2,3-Dihydroxy-3-methylbutanoate. (R)-2,3-Dihydroxy-3-methylbutanoate + NADP+ <=> 3-Hydroxy-3-methyl-2-oxobutanoic acid + NADPH + H+ (R04440, EC 1.1.1.86). Catalysed by ketol-acid reductoisomerase: ilvC.
* Alternative to steps 2-3: (S)-2-Acetolactate => (R)-2,3-Dihydroxy-3-methylbutanoate. (R)-2,3-Dihydroxy-3-methylbutanoate + NADP+ <=> (S)-2-Acetolactate + NADPH + H+ (R04439, EC 1.1.1.86). Catalysed by ketol-acid reductoisomerase: ilvC.
4) (R)-2,3-Dihydroxy-3-methylbutanoate => 3-Methyl-2-oxobutanoic acid. (R)-2,3-Dihydroxy-3-methylbutanoate <=> 3-Methyl-2-oxobutanoic acid + H2O (R04441, EC 4.2.1.9). Catalysed by dihydroxy-acid dehydratase: ilvD (RSPO_c01039).
5) 3-Methyl-2-oxobutanoic acid <=> L-Valine. L-Valine + 2-Oxoglutarate <=> 3-Methyl-2-oxobutanoic acid + L-Glutamate (R01214, EC 2.6.1.42). Catalysed by branched-chain amino acid aminotransferase: ilvE (RSPO_c02796), ilvE2 (RSPO_m00526).
6) New starting compound: 2-Oxobutanoate => (S)-2-Aceto-2-hydroxybutanoate. Pyruvate + 2-Oxobutanoate <=> (S)-2-Aceto-2-hydroxybutanoate + CO2 (R08648, EC 2.2.1.6). Catalysed by acetolactate synthase I/II/III large subunit: ilvI, ilvG; acetolactate synthase I/III small subunit: ilvH.
7) (S)-2-Aceto-2-hydroxybutanoate <=> (R)-3-Hydroxy-3-methyl-2-oxopentanoate (R05069, EC 1.1.1.86). Catalysed by ketol-acid reductoisomerase: ilvC.
8) (R)-3-Hydroxy-3-methyl-2-oxopentanoate => (R)-2,3-Dihydroxy-3-methylpentanoate. (R)-2,3-Dihydroxy-3-methylpentanoate + NADP+ <=> (R)-3-Hydroxy-3-methyl-2-oxopentanoate + NADPH + H+ (R05068, EC 1.1.1.86). Catalysed by ketol-acid reductoisomerase: ilvC.
9) (R)-2,3-Dihydroxy-3-methylpentanoate => (S)-3-Methyl-2-oxopentanoic acid. (R)-2,3-Dihydroxy-3-methylpentanoate <=> (S)-3-Methyl-2-oxopentanoic acid + H2O (R05070, EC 4.2.1.9). Catalysed by dihydroxy-acid dehydratase: ilvD.
10) (S)-3-Methyl-2-oxopentanoic acid <=> L-Isoleucine. L-Isoleucine + 2-Oxoglutarate <=> (S)-3-Methyl-2-oxopentanoic acid + L-Glutamate (R02199, EC 2.6.1.42). Catalysed by branched-chain amino acid aminotransferase: ilvE, ilvE2.

[Reaction sequence 2]
1) Oxaloacetate + Acetyl-CoA => Citrate. Citrate + CoA <=> Acetyl-CoA + H2O + Oxaloacetate (R00351, EC 2.3.3.1, 2.3.3.5). Catalysed by citrate synthase: gltA (RSPO_c01447); 2-methylcitrate synthase: prpC (RSPO_c01436), prpC (RSPO_m00104).
2) Citrate => Isocitrate. Citrate <=> cis-Aconitate + H2O (R01325, EC 4.2.1.3). Catalysed by aconitate hydratase: acnA1 (RSPO_c01433), acnA3 (RSPO_m00179). Then: Isocitrate <=> cis-Aconitate + H2O (R01900, EC 4.2.1.3). Catalysed by aconitate hydratase: acnA1, acnA3. Alternatively: Citrate <=> Isocitrate (R01324, EC 4.2.1.3). Catalysed by aconitate hydratase: acnA1, acnA3.
3) Isocitrate => 2-Oxoglutarate. Isocitrate + NADP+ <=> Oxalosuccinate + NADPH + H+ (R01899, EC 1.1.1.42). Catalysed by isocitrate dehydrogenase: icd (RSPO_c00965). Then: Oxalosuccinate <=> 2-Oxoglutarate + CO2 (R00268, EC 1.1.1.42). Catalysed by isocitrate dehydrogenase: icd. Alternatively: Isocitrate + NADP+ <=> 2-Oxoglutarate + CO2 + NADPH + H+ (R00267, EC 1.1.1.42). Catalysed by isocitrate dehydrogenase: icd.

[Reaction sequence 3]
1) L-Glutamate => N-Acetyl-L-glutamate. Acetyl-CoA + L-Glutamate <=> CoA + N-Acetyl-L-glutamate (R00259, EC 2.3.1.1). Catalysed by amino-acid N-acetyltransferase: argA (RSPO_m00132); glutamate N-acetyltransferase / amino-acid N-acetyltransferase: argJ (RSPO_c00675); amino-acid N-acetyltransferase: argA (RSPO_c02113).
2) N-Acetyl-L-glutamate => N-Acetyl-L-glutamate 5-phosphate. ATP + N-Acetyl-L-glutamate <=> ADP + N-Acetyl-L-glutamate 5-phosphate (R02649, EC 2.7.2.8). Catalysed by acetylglutamate kinase: argB (RSPO_c03326).
3) N-Acetyl-L-glutamate 5-phosphate => N-Acetyl-L-glutamate 5-semialdehyde. N-Acetyl-L-glutamate 5-semialdehyde + Orthophosphate + NADP+ <=> N-Acetyl-L-glutamate 5-phosphate + NADPH + H+ (R03443, EC 1.2.1.38). Catalysed by N-acetyl-gamma-glutamyl-phosphate reductase: argC (RSPO_c03222), argC (RSPO_m01102).
4) N-Acetyl-L-glutamate 5-semialdehyde => N-Acetylornithine. N-Acetylornithine + 2-Oxoglutarate <=> N-Acetyl-L-glutamate 5-semialdehyde + L-Glutamate (R02283, EC 2.6.1.11). Catalysed by acetylornithine/N-succinyldiaminopimelate aminotransferase: argD (RSPO_c01013).
5) N-Acetylornithine => L-Ornithine. N-Acetylornithine + H2O <=> Acetate + L-Ornithine (R00669, EC 3.5.1.16). Catalysed by acetylornithine deacetylase: RSPO_c00643, RSPO_c01725. Alternatively: N-Acetylornithine + L-Glutamate <=> L-Ornithine + N-Acetyl-L-glutamate (R02282, EC 2.3.1.35). Catalysed by glutamate N-acetyltransferase / amino-acid N-acetyltransferase: argJ.

[Reaction sequence 4]
1) 3-Methyl-2-oxobutanoic acid + Acetyl-CoA => alpha-Isopropylmalate. alpha-Isopropylmalate + CoA <=> Acetyl-CoA + 3-Methyl-2-oxobutanoic acid + H2O (R01213, EC 2.3.3.13). Catalysed by 2-isopropylmalate synthase: leuA1 (RSPO_c01361), leuA (RSPO_m01497).
2) alpha-Isopropylmalate => (2R,3S)-3-Isopropylmalate. alpha-Isopropylmalate <=> 2-Isopropylmaleate + H2O (R03968, EC 4.2.1.33). Catalysed by 3-isopropylmalate/(R)-2-methylmalate dehydratase large subunit: leuC (RSPO_c01448); 3-isopropylmalate/(R)-2-methylmalate dehydratase small subunit: leuD (RSPO_c01449). Then: (2R,3S)-3-Isopropylmalate <=> 2-Isopropylmaleate + H2O (R04001, EC 4.2.1.33). Catalysed by 3-isopropylmalate/(R)-2-methylmalate dehydratase large subunit: leuC; 3-isopropylmalate/(R)-2-methylmalate dehydratase small subunit: leuD.
3) (2R,3S)-3-Isopropylmalate => 4-Methyl-2-oxopentanoate. (2R,3S)-3-Isopropylmalate + NAD+ <=> (2S)-2-Isopropyl-3-oxosuccinate + NADH + H+ (R04426, EC 1.1.1.85). Catalysed by 3-isopropylmalate dehydrogenase: leuB1 (RSPO_c01450). Then: 4-Methyl-2-oxopentanoate + CO2 <=> (2S)-2-Isopropyl-3-oxosuccinate (R01652). Non-enzymatic.

[Reaction sequence 5 (genes listed for only part of it)]
1) Pyruvate => (R)-2-Methylmalate. Reaction R07399. No gene is listed for this step.
2) (R)-2-Methylmalate => 2-Methylmaleate. (R)-2-Methylmalate <=> 2-Methylmaleate + H2O (R03896, EC 4.2.1.35). Catalysed by 3-isopropylmalate/(R)-2-methylmalate dehydratase large subunit: leuC; 3-isopropylmalate/(R)-2-methylmalate dehydratase small subunit: leuD.
3) 2-Methylmaleate => D-erythro-3-Methylmalate. 2-Methylmaleate + H2O <=> D-erythro-3-Methylmalate (R03898, EC 4.2.1.35). Catalysed by 3-isopropylmalate/(R)-2-methylmalate dehydratase large subunit: leuC; 3-isopropylmalate/(R)-2-methylmalate dehydratase small subunit: leuD.
4) D-erythro-3-Methylmalate => 2-Oxobutanoate. 2-Oxobutanoate + CO2 + NADH + H+ <=> D-erythro-3-Methylmalate + NAD+ (R00994, EC 1.1.1.85). Catalysed by 3-isopropylmalate dehydrogenase: leuB1.

[Further reactions]
* L-Aspartate => 4-Phospho-L-aspartate. ATP + L-Aspartate <=> ADP + 4-Phospho-L-aspartate (R00480, EC 2.7.2.4). Catalysed by aspartate kinase: lysC (RSPO_c02200).
* 4-Phospho-L-aspartate => L-Aspartate 4-semialdehyde. L-Aspartate 4-semialdehyde + Orthophosphate + NADP+ <=> 4-Phospho-L-aspartate + NADPH + H+ (R02291, EC 1.2.1.11). Catalysed by aspartate-semialdehyde dehydrogenase: asd (RSPO_c01452).
* 2-Oxoglutarate <=> L-Glutamate. L-Alanine + 2-Oxoglutarate <=> Pyruvate + L-Glutamate (R00258, EC 2.6.1.2). Catalysed by alanine-synthesizing transaminase: aatA (RSPO_c02030).
* Links 2-Oxoglutarate + L-Phenylalanine and L-Glutamate + Phenylpyruvate. L-Phenylalanine + 2-Oxoglutarate <=> Phenylpyruvate + L-Glutamate (R00694, EC 2.6.1.1). Catalysed by aspartate aminotransferase: aatA1 (RSPO_m00774).
* Links 2-Oxoglutarate + L-Tyrosine and L-Glutamate + 3-(4-Hydroxyphenyl)pyruvate. L-Tyrosine + 2-Oxoglutarate <=> 3-(4-Hydroxyphenyl)pyruvate + L-Glutamate (R00734, EC 2.6.1.1). Catalysed by aspartate aminotransferase: aatA1.
* 2-Oxoglutarate => Succinyl-CoA. 2-Oxoglutarate + CoA + NAD+ <=> Succinyl-CoA + CO2 + NADH + H+ (R08549, EC 1.2.1.105). Catalysed by 2-oxoglutarate dehydrogenase E1 component: odhA (RSPO_c02093); dihydrolipoyl dehydrogenase: pdhL (RSPO_c01679), lpdA (RSPO_c02090); 2-oxoglutarate dehydrogenase E2 component (dihydrolipoamide succinyltransferase): sucB (RSPO_c02091).
* 2-Oxoadipate => Glutaryl-CoA. 2-Oxoadipate + CoA + NAD+ <=> Glutaryl-CoA + CO2 + NADH + H+ (R01933, EC 1.2.1.-). Catalysed by dihydrolipoyl dehydrogenase: pdhL, lpdA; 2-oxoglutarate dehydrogenase E2 component (dihydrolipoamide succinyltransferase): sucB.
* 2-Oxoadipate <=> L-2-Aminoadipate. L-2-Aminoadipate + 2-Oxoglutarate <=> 2-Oxoadipate + L-Glutamate (R01939, EC 2.6.1.39). Catalysed by 2-aminoadipate transaminase: RSPO_c02386, RSPO_c03171.
* Pyruvate => Acetyl-CoA. Pyruvate + CoA + NAD+ <=> Acetyl-CoA + CO2 + NADH + H+ (R00209, EC 1.2.1.104). Catalysed by pyruvate dehydrogenase E1 component: aceE (RSPO_c01676); dihydrolipoyl dehydrogenase: pdhL, lpdA; pyruvate dehydrogenase E2 component (dihydrolipoyllysine-residue acetyltransferase): aceF (RSPO_c01677).
* 3-Methyl-2-oxobutanoic acid => 2-Methylpropanoyl-CoA. 3-Methyl-2-oxobutanoic acid + CoA + NAD+ <=> 2-Methylpropanoyl-CoA + CO2 + NADH + H+ (R01210, EC 1.2.1.25). Catalysed by 2-oxoisovalerate dehydrogenase E1 component subunit alpha: dxs (RSPO_c01832); 2-oxoisovalerate dehydrogenase E1 component subunit beta: acoB (RSPO_c01833); dihydrolipoyl dehydrogenase: pdhL, lpdA; 2-oxoisovalerate dehydrogenase E2 component (dihydrolipoyl transacylase): pdhB (RSPO_c01834).
* 2-Oxobutanoate <=> (S)-2-Aminobutanoate. (S)-2-Aminobutanoate + 2-Oxoglutarate <=> 2-Oxobutanoate + L-Glutamate (R10991, EC 2.6.1.42). Catalysed by branched-chain amino acid aminotransferase: ilvE, ilvE2.
* (S)-3-Methyl-2-oxopentanoic acid => (S)-2-Methylbutanoyl-CoA. (S)-3-Methyl-2-oxopentanoic acid + CoA + NAD+ <=> (S)-2-Methylbutanoyl-CoA + CO2 + NADH + H+ (R03171, EC 1.2.1.25). Catalysed by 2-oxoisovalerate dehydrogenase E1 component subunit alpha: dxs; 2-oxoisovalerate dehydrogenase E1 component subunit beta: acoB; dihydrolipoyl dehydrogenase: pdhL, lpdA; 2-oxoisovalerate dehydrogenase E2 component (dihydrolipoyl transacylase): pdhB.
* Oxaloacetate <=> L-Aspartate. L-Aspartate + 2-Oxoglutarate <=> Oxaloacetate + L-Glutamate (R00355, EC 2.6.1.1). Catalysed by aspartate aminotransferase: aatA1.
* alpha-Isopropylmalate => (2R,3S)-3-Isopropylmalate. (2R,3S)-3-Isopropylmalate <=> alpha-Isopropylmalate (R10170, EC 4.2.1.33). Catalysed by 3-isopropylmalate/(R)-2-methylmalate dehydratase large subunit: leuC; 3-isopropylmalate/(R)-2-methylmalate dehydratase small subunit: leuD.
* (2R,3S)-3-Isopropylmalate => 4-Methyl-2-oxopentanoate. (2R,3S)-3-Isopropylmalate + NAD+ <=> 4-Methyl-2-oxopentanoate + CO2 + NADH + H+ (R10052, EC 1.1.1.85). Catalysed by 3-isopropylmalate dehydrogenase: leuB1.
* 4-Methyl-2-oxopentanoate <=> L-Leucine. L-Leucine + 2-Oxoglutarate <=> 4-Methyl-2-oxopentanoate + L-Glutamate (R01090, EC 2.6.1.42). Catalysed by branched-chain amino acid aminotransferase: ilvE, ilvE2.
* 4-Methyl-2-oxopentanoate => 3-Methylbutanoyl-CoA. 4-Methyl-2-oxopentanoate + CoA + NAD+ <=> 3-Methylbutanoyl-CoA + CO2 + NADH + H+ (R01651, EC 1.2.1.25). Catalysed by 2-oxoisovalerate dehydrogenase E1 component subunit alpha: dxs; 2-oxoisovalerate dehydrogenase E1 component subunit beta: acoB; dihydrolipoyl dehydrogenase: pdhL, lpdA; 2-oxoisovalerate dehydrogenase E2 component (dihydrolipoyl transacylase): pdhB.
* L-Alanine <=> Pyruvate. L-Alanine + Glyoxylate <=> Pyruvate + Glycine (R00369, EC 2.6.1.-). Catalysed by 2-aminoadipate transaminase: RSPO_c02386, RSPO_c03171.
* 2-(2'-Methylthio)ethylmalic acid <=> 3-(2'-Methylthio)ethylmalic acid (R08620, EC 4.2.1.170). Catalysed by 3-isopropylmalate/(R)-2-methylmalate dehydratase large subunit: leuC.
* Links 2-Oxo-5-methylthiopentanoic acid and Homomethionine. 2-Oxo-5-methylthiopentanoic acid + L-Amino acid <=> Homomethionine + 2-Oxo acid (R08622, EC 2.6.1.-). Catalysed by branched-chain amino acid aminotransferase: ilvE, ilvE2.
* 2-(3'-Methylthio)propylmalic acid <=> 3-(3'-Methylthio)propylmalic acid (R08624, EC 4.2.1.170). Catalysed by 3-isopropylmalate/(R)-2-methylmalate dehydratase large subunit: leuC.
* Links 2-Oxo-6-methylthiohexanoic acid and Dihomomethionine. 2-Oxo-6-methylthiohexanoic acid + L-Amino acid <=> Dihomomethionine + 2-Oxo acid (R08626, EC 2.6.1.-). Catalysed by branched-chain amino acid aminotransferase: ilvE, ilvE2.
* 2-(4'-Methylthio)butylmalic acid <=> 3-(4'-Methylthio)butylmalic acid (R08628, EC 4.2.1.170). Catalysed by 3-isopropylmalate/(R)-2-methylmalate dehydratase large subunit: leuC.
* 2-(5'-Methylthio)pentylmalic acid <=> 3-(5'-Methylthio)pentylmalic acid (R08634, EC 4.2.1.170). Catalysed by 3-isopropylmalate/(R)-2-methylmalate dehydratase large subunit: leuC.
* 2-(6'-Methylthio)hexylmalic acid <=> 3-(6'-Methylthio)hexylmalic acid (R08641, EC 4.2.1.170). Catalysed by 3-isopropylmalate/(R)-2-methylmalate dehydratase large subunit: leuC.
* 2-(7'-Methylthio)heptylmalic acid <=> 3-(7'-Methylthio)heptylmalic acid (R08645, EC 4.2.1.170). Catalysed by 3-isopropylmalate/(R)-2-methylmalate dehydratase large subunit: leuC.

The pathway described above: 2-Oxocarboxylic acid metabolism - Ralstonia solanacearum Po82
KEGG pathway rsn01210
Class: Pathway map

[Modules complete in this genome]
* Valine/isoleucine biosynthesis, pyruvate => valine / 2-oxobutanoate => isoleucine (M00019)
* Ornithine biosynthesis, glutamate => ornithine (M00028)
* Citrate cycle, first carbon oxidation, oxaloacetate => 2-oxoglutarate (M00010)
* Citrate cycle, second carbon oxidation, 2-oxoglutarate => oxaloacetate (M00011)
* Leucine biosynthesis, 2-oxoisovalerate => 2-oxoisocaproate (M00432)
* Pyruvate oxidation, pyruvate => acetyl-CoA (M00307)
